Metabolism of xenobiotics by cytochrome P450 in Streptococcus mutans OMZ175
Subsystem of 857099.9 (emmamglass/PATHGENN), a genome-scale metabolic model of Streptococcus mutans OMZ175. It holds 20 reactions and 6 genes.
The model file names no subsystems; reactions are grouped by the subsystem or pathway that their identifiers have in BiGG, VMH, KEGG or MetaCyc, so a group may be only a fragment of its pathway.
The model names genes by KEGG entries, such as sjp:SJA_C1. These are probably homologs, not this organism's own genes.

1. glutathione-S-transferase, EC 2.5.1.18
   2,3-Epoxyaflatoxin B1 + GSH ⇌ Aflatoxin B1exo-8,9-epoxide-GSH  (cytosol)
   Genes: sjp:SJA_C1-19860 or sar:SAR0971

2. 1,1-Dichloroethylene-Epoxide:Glutathione S-(Chloroepoxyethyl)Transferase [2-(S-Glutathionyl)Acetyl-Chloride-Forming], EC 2.5.1.18
   2,2-Dichlorooxirane + GSH ⇌ 2-(S-Glutathionyl)acetyl chloride + H+ + Cl-  (cytosol)
   Genes: sjp:SJA_C1-19860 or sar:SAR0971

3. Trichloroethene:Glutathione S-(1,2-Dichlorovinyl)Transferase, EC 2.5.1.18
   TCE + GSH ⇌ DCVG + H+ + Cl-  (cytosol)
   Genes: sjp:SJA_C1-19860 or sar:SAR0971

4. 2-(S-Glutathionyl)Acetyl-Chloride:Glutathione 2-(S-Glutathionyl)Acetyltransferase, EC 2.5.1.18
   GSH + 2-(S-Glutathionyl)acetyl chloride ⇌ 2-(S-Glutathionyl)acetyl glutathione + H+ + Cl-  (cytosol)
   Genes: sjp:SJA_C1-19860 or sar:SAR0971

5. Chloroacetyl-Chloride:Glutathione S-Chloroacetyltransferase, EC 2.5.1.18
   Chloroacetyl chloride + GSH ⇌ S-(2-Chloroacetyl)glutathione + H+ + Cl-  (cytosol)
   Genes: sjp:SJA_C1-19860 or sar:SAR0971

6. 1-Nitro-5-Hydroxy-6-Glutathionyl-5,6-Dihydronaphthalene Glutathione-Lyase (Epoxide-Forming), EC 2.5.1.18
   1-Nitronaphthalene-5,6-oxide + GSH ⇌ 1-Nitro-5-hydroxy-6-glutathionyl-5,6-dihydronaphthalene  (cytosol)
   Genes: sjp:SJA_C1-19860 or sar:SAR0971

7. 1-Nitro-7-Hydroxy-8-Glutathionyl-7,8-Dihydronaphthalene Glutathione-Lyase (Epoxide-Forming), EC 2.5.1.18
   1-Nitronaphthalene-7,8-oxide + GSH ⇌ 1-Nitro-7-hydroxy-8-glutathionyl-7,8-dihydronaphthalene  (cytosol)
   Genes: sjp:SJA_C1-19860 or sar:SAR0971

8. 2,3-Dihydro-2-S-Glutathionyl-3-Hydroxy Bromobenzene Glutathione-Lyase (Epoxide-Forming), EC 2.5.1.18
   Bromobenzene-2,3-oxide + GSH ⇌ 2,3-Dihydro-2-S-glutathionyl-3-hydroxy bromobenzene  (cytosol)
   Genes: sjp:SJA_C1-19860 or sar:SAR0971

9. 7,8-dihydro-7-hydroxy-8-S-glutathionyl-benzo[a]pyrene hydrolase, EC 2.5.1.18
   Benzo[a]pyrene-cis-7,8-dihydrodiol + GSH ⇌ 7,8-Dihydro-7-hydroxy-8-S-glutathionyl-benzo[a]pyrene + H2O  (cytosol)
   Genes: sjp:SJA_C1-19860 or sar:SAR0971

10. (1S)-Hydroxy-(2S)-Glutathionyl-1,2-Dihydronaphthalene Glutathione-Lyase (Epoxide-Forming), EC 2.5.1.18
   (1S,2R)-Naphthalene epoxide + GSH ⇌ (1S)-Hydroxy-(2S)-glutathionyl-1,2-dihydronaphthalene  (cytosol)
   Genes: sjp:SJA_C1-19860 or sar:SAR0971

11. S-(2,2-Dichloro-1-Hydroxy)Ethyl-Glutathione 2,2-Dichloroacetaldehyde-Lyase (Glutathione-Forming), EC 2.5.1.18
   2,2-Dichloroacetaldehyde + GSH ⇌ S-(2,2-Dichloro-1-hydroxy)ethyl glutathione  (cytosol)
   Genes: sjp:SJA_C1-19860 or sar:SAR0971

12. 4,5-Dihydro-4-Hydroxy-5-S-Glutathionyl-Benzo[A]Pyrene Glutathione-Lyase (Epoxide-Forming), EC 2.5.1.18
   Benzo[a]pyrene-4,5-oxide + GSH ⇌ 4,5-Dihydro-4-hydroxy-5-S-glutathionyl-benzo[a]pyrene  (cytosol)
   Genes: sjp:SJA_C1-19860 or sar:SAR0971

13. 2-Bromoacetaldehyde:Glutathione S-(Formylmethyl)Transferase, EC 2.5.1.18
   2-Bromoacetaldehyde + GSH ⇌ HBr + S-(Formylmethyl)glutathione + H+  (cytosol)
   Genes: sjp:SJA_C1-19860 or sar:SAR0971

14. 1,2-Dibromoethane:Glutathione Ethylenetransferase, EC 2.5.1.18
   1,2-Dibromoethane + GSH ⇌ Glutathione episulfonium ion + H+ + 2 HBr  (cytosol)
   Genes: sjp:SJA_C1-19860 or sar:SAR0971

15. (1R)-Glutathionyl-(2R)-Hydroxy-1,2-Dihydronaphthalene Glutathione-Lyase (Epoxide-Forming), EC 2.5.1.18
   GSH + (1S,2R)-Naphthalene epoxide ⇌ (1R)-Glutathionyl-(2R)-hydroxy-1,2-dihydronaphthalene  (cytosol)
   Genes: sjp:SJA_C1-19860 or sar:SAR0971

16. 3,4-Dihydro-3-Hydroxy-4-S-Glutathionyl Bromobenzene Glutathione-Lyase (Epoxide-Forming), EC 2.5.1.18
   Bromobenzene-3,4-oxide + GSH ⇌ 3,4-Dihydro-3-hydroxy-4-S-glutathionyl bromobenzene  (cytosol)
   Genes: sjp:SJA_C1-19860 or sar:SAR0971

17. 1-Nitro-5-Glutathionyl-6-Hydroxy-5,6-Dihydronaphthalene Glutathione-Lyase (Epoxide-Forming), EC 2.5.1.18
   GSH + 1-Nitronaphthalene-5,6-oxide ⇌ 1-Nitro-5-glutathionyl-6-hydroxy-5,6-dihydronaphthalene  (cytosol)
   Genes: sjp:SJA_C1-19860 or sar:SAR0971

18. (1R)-Hydroxy-(2R)-Glutathionyl-1,2-Dihydronaphthalene Glutathione-Lyase (Epoxide-Forming), EC 2.5.1.18
   (1R,2S)-Naphthalene epoxide + GSH ⇌ (1R)-Hydroxy-(2R)-glutathionyl-1,2-dihydronaphthalene  (cytosol)
   Genes: sjp:SJA_C1-19860 or sar:SAR0971

19. 1-Nitro-7-Glutathionyl-8-Hydroxy-7,8-Dihydronaphthalene Glutathione-Lyase (Epoxide-Forming), EC 2.5.1.18
   GSH + 1-Nitronaphthalene-7,8-oxide ⇌ 1-Nitro-7-glutathionyl-8-hydroxy-7,8-dihydronaphthalene  (cytosol)
   Genes: sjp:SJA_C1-19860 or sar:SAR0971

20. Trichloroethanol:NAD+ oxidoreductase, EC 1.1.1.1
   Chloral hydrate + NADH + H+ ⇌ Trichloroethanol + H2O + NAD  (cytosol)
   Genes: smc:SmuNN2025_0109 or smu:SMU_1867c or bcz:BCE33L3221 or aff:H3L97_04685